# Nucleotide metabolism - Bradyrhizobium ottawaense
KEGG pathway bot01232
Organism: Bradyrhizobium ottawaense (Prokaryotes > Bacteria > Alphaproteobacteria > Bradyrhizobium)
The steps and any description are KEGG's general ones. This genome's genes are matched to them by orthology.
Class: Pathway map

[Deoxyribonucleotide biosynthesis, ADP/GDP/CDP/UDP => dATP/dGTP/dCTP/dUTP (module M00053, complete in this genome)]
Step 1: ADP => dADP. dADP + Thioredoxin disulfide + H2O <=> Thioredoxin + ADP (R02017, EC 1.17.4.1). Catalysed by ribonucleoside-diphosphate reductase alpha chain: CIT37_14785, CIT37_32745; ribonucleoside-diphosphate reductase beta chain: CIT37_14790.
Step 2: dADP <=> dATP. ATP + dADP <=> ADP + dATP (R01137, EC 2.7.4.6). Catalysed by nucleoside-diphosphate kinase: ndk (CIT37_33470).
Step 3: New starting compound: GDP => dGDP. dGDP + Thioredoxin disulfide + H2O <=> GDP + Thioredoxin (R02019, EC 1.17.4.1). Catalysed by ribonucleoside-diphosphate reductase alpha chain: CIT37_14785, CIT37_32745; ribonucleoside-diphosphate reductase beta chain: CIT37_14790.
Step 4: dGDP <=> dGTP. ATP + dGDP <=> ADP + dGTP (R01857, EC 2.7.4.6). Catalysed by nucleoside-diphosphate kinase: ndk.
Step 5: New starting compound: CDP => dCDP. dCDP + Thioredoxin disulfide + H2O <=> Thioredoxin + CDP (R02024, EC 1.17.4.1). Catalysed by ribonucleoside-diphosphate reductase alpha chain: CIT37_14785, CIT37_32745; ribonucleoside-diphosphate reductase beta chain: CIT37_14790.
Step 6: dCDP <=> dCTP. ATP + dCDP <=> ADP + dCTP (R02326, EC 2.7.4.6). Catalysed by nucleoside-diphosphate kinase: ndk.
Step 7: New starting compound: UDP <=> dUDP. dUDP + Thioredoxin disulfide + H2O <=> Thioredoxin + UDP (R02018, EC 1.17.4.1). Catalysed by ribonucleoside-diphosphate reductase alpha chain: CIT37_14785, CIT37_32745; ribonucleoside-diphosphate reductase beta chain: CIT37_14790.
Step 8: dUDP <=> dUTP. ATP + dUDP <=> ADP + dUTP (R02331, EC 2.7.4.6). Catalysed by nucleoside-diphosphate kinase: ndk.

[Pyrimidine deoxyribonucleotide biosynthesis, UDP => dTTP (module M00938, complete in this genome)]
Step 1: UDP <=> dUDP. Reaction R02018 (CIT37_14785, CIT37_32745, CIT37_14790), as in step 7 of module M00053.
Step 2: dUDP <=> dUTP. Reaction R02331 (ndk), as in step 8 of module M00053.
Step 3: dUTP => dUMP. dUTP + H2O <=> dUMP + Diphosphate (R02100, EC 3.6.1.23). Catalysed by dUTP diphosphatase: dut (CIT37_10465).
Step 4: dUMP => dTMP. dUMP + 5,10-Methylenetetrahydrofolate <=> Dihydrofolate + dTMP (R02101, EC 2.1.1.45). Catalysed by thymidylate synthase: CIT37_22030.
Step 5: dTMP => dTDP. ATP + dTMP <=> ADP + dTDP (R02094, EC 2.7.4.9). Catalysed by dTMP kinase: tmk (CIT37_31305).
Step 6: dTDP <=> dTTP. ATP + dTDP <=> ADP + dTTP (R02093, EC 2.7.4.6). Catalysed by nucleoside-diphosphate kinase: ndk.

[Guanine ribonucleotide biosynthesis, IMP => GDP,GTP (module M00050, complete in this genome)]
Step 1: IMP => Xanthosine 5'-phosphate. IMP + NAD+ + H2O <=> Xanthosine 5'-phosphate + NADH + H+ (R01130, EC 1.1.1.205). Catalysed by IMP dehydrogenase: guaB (CIT37_34135).
Step 2: Xanthosine 5'-phosphate => GMP. ATP + Xanthosine 5'-phosphate + Ammonia <=> AMP + Diphosphate + GMP (R01230, EC 6.3.5.2). Catalysed by GMP synthase (glutamine-hydrolysing): CIT37_11660, guaA (CIT37_34085). Alternatively: ATP + Xanthosine 5'-phosphate + L-Glutamine + H2O <=> AMP + Diphosphate + GMP + L-Glutamate (R01231, EC 6.3.5.2). Catalysed by GMP synthase (glutamine-hydrolysing): CIT37_11660, guaA.
Step 3: GMP <=> GDP. ATP + GMP <=> ADP + GDP (R00332, EC 2.7.4.8). Catalysed by guanylate kinase: gmk (CIT37_33610).
Step 4: GDP <=> GTP. ATP + GDP <=> ADP + GTP (R00330, EC 2.7.4.6). Catalysed by nucleoside-diphosphate kinase: ndk.

[Pyrimidine ribonucleotide biosynthesis, UMP => UDP/UTP,CDP/CTP (module M00052, complete in this genome)]
Step 1: UMP <=> UDP. ATP + UMP <=> ADP + UDP (R00158, EC 2.7.4.22). Catalysed by uridylate kinase: pyrH (CIT37_29900).
Step 2: UDP <=> UTP. ATP + UDP <=> ADP + UTP (R00156, EC 2.7.4.6). Catalysed by nucleoside-diphosphate kinase: ndk.
Step 3: UTP => CTP. ATP + UTP + Ammonia <=> ADP + Orthophosphate + CTP (R00571, EC 6.3.4.2). Catalysed by CTP synthase: CIT37_30165. Alternatively: ATP + UTP + L-Glutamine + H2O <=> ADP + Orthophosphate + CTP + L-Glutamate (R00573, EC 6.3.4.2). Catalysed by CTP synthase: CIT37_30165.
Step 4: CTP <=> CDP. ATP + CDP <=> ADP + CTP (R00570, EC 2.7.4.6). Catalysed by nucleoside-diphosphate kinase: ndk.

[Adenine ribonucleotide degradation, AMP => Urate (module M00958, complete in this genome)]
Step 1: AMP => IMP. Reaction R00181. No gene is listed for this step.
Step 2: IMP => Inosine. IMP + H2O <=> Inosine + Orthophosphate (R01126, EC 3.1.3.5). Catalysed by 5'-nucleotidase: CIT37_40280; 5'/3'-nucleotidase: surE (CIT37_30450).
Step 3: From the substrate of step 1: AMP => Adenosine. AMP + H2O <=> Adenosine + Orthophosphate (R00183, EC 3.1.3.5). Catalysed by 5'-nucleotidase: CIT37_40280; 5'/3'-nucleotidase: surE.
Step 4: Adenosine => Inosine. Adenosine + H2O <=> Inosine + Ammonia (R01560, EC 3.5.4.4). Catalysed by purine-nucleoside/S-methyl-5'-thioadenosine phosphorylase / adenosine deaminase: pgeF (CIT37_17955).
Step 5: Inosine <=> Hypoxanthine. Inosine + Orthophosphate <=> Hypoxanthine + alpha-D-Ribose 1-phosphate (R01863, EC 2.4.2.1). Catalysed by purine-nucleoside/S-methyl-5'-thioadenosine phosphorylase / adenosine deaminase: pgeF.
Step 6: Hypoxanthine => Xanthine. Hypoxanthine + NAD+ + H2O <=> Xanthine + NADH + H+ (R01768, EC 1.17.1.4). Catalysed by xanthine dehydrogenase YagR molybdenum-binding subunit: CIT37_00600, CIT37_01825; xanthine dehydrogenase YagS FAD-binding subunit: CIT37_00605, CIT37_01830; xanthine dehydrogenase small subunit: CIT37_22775; xanthine dehydrogenase YagT iron-sulfur-binding subunit: CIT37_00610, CIT37_01835.
Step 7: Xanthine => Urate. Xanthine + NAD+ + H2O <=> Urate + NADH + H+ (R02103, EC 1.17.1.4). Catalysed by xanthine dehydrogenase YagR molybdenum-binding subunit: CIT37_00600, CIT37_01825; xanthine dehydrogenase YagS FAD-binding subunit: CIT37_00605, CIT37_01830; xanthine dehydrogenase small subunit: CIT37_22775; xanthine dehydrogenase YagT iron-sulfur-binding subunit: CIT37_00610, CIT37_01835.

[Adenine ribonucleotide biosynthesis, IMP => ADP,ATP (module M00049, complete in this genome)]
Step 1: IMP => N6-(1,2-Dicarboxyethyl)-AMP. GTP + IMP + L-Aspartate <=> GDP + Orthophosphate + N6-(1,2-Dicarboxyethyl)-AMP (R01135, EC 6.3.4.4). Catalysed by adenylosuccinate synthase: CIT37_19875.
Step 2: N6-(1,2-Dicarboxyethyl)-AMP => AMP. N6-(1,2-Dicarboxyethyl)-AMP <=> Fumarate + AMP (R01083, EC 4.3.2.2). Catalysed by adenylosuccinate lyase: purB (CIT37_25870).
Step 3: AMP <=> ADP. ATP + AMP <=> 2 ADP (R00127, EC 2.7.4.3). Catalysed by adenylate kinase: CIT37_27440.
Step 4: ADP <=> ATP. ATP + NDP <=> ADP + Nucleoside triphosphate (R00331, EC 2.7.4.6). Catalysed by nucleoside-diphosphate kinase: ndk.

[Guanine ribonucleotide degradation, GMP => Urate (module M00959, complete in this genome)]
Step 1: GMP => Guanosine. GMP + H2O <=> Guanosine + Orthophosphate (R01227, EC 3.1.3.5). Catalysed by 5'-nucleotidase: CIT37_40280; 5'/3'-nucleotidase: surE.
Step 2: Guanosine <=> Guanine. Guanosine + Orthophosphate <=> Guanine + alpha-D-Ribose 1-phosphate (R02147, EC 2.4.2.1). Catalysed by purine-nucleoside/S-methyl-5'-thioadenosine phosphorylase / adenosine deaminase: pgeF.
Step 3: Guanine => Xanthine. Guanine + H2O <=> Xanthine + Ammonia (R01676, EC 3.5.4.3). Catalysed by guanine deaminase: guaD (CIT37_34575).
Step 4: Xanthine => Urate. Reaction R02103 (CIT37_00600, CIT37_01825, CIT37_00605, CIT37_01830, CIT37_22775, CIT37_00610, CIT37_01835), as in step 7 of module M00958.

[Further reactions]
AMP => Adenine. AMP + H2O <=> Adenine + D-Ribose 5-phosphate (R00182, EC 3.2.2.4). Catalysed by AMP nucleosidase: CIT37_07225.
Adenine <=> AMP. AMP + Diphosphate <=> Adenine + 5-Phospho-alpha-D-ribose 1-diphosphate (R00190, EC 2.4.2.7). Catalysed by adenine phosphoribosyltransferase: CIT37_00175.
Adenine => Hypoxanthine. Adenine + H2O <=> Hypoxanthine + Ammonia (R01244, EC 3.5.4.2). Catalysed by adenine deaminase: CIT37_37655.
dGTP => Deoxyguanosine. dGTP + H2O <=> Deoxyguanosine + Triphosphate (R01856, EC 3.1.5.1). Catalysed by dGTPase: CIT37_30390.
dGMP => Deoxyguanosine. dGMP + H2O <=> Deoxyguanosine + Orthophosphate (R01968, EC 3.1.3.5, 3.1.3.89). Catalysed by 5'-nucleotidase: CIT37_40280; 5'/3'-nucleotidase: surE; 5'-nucleotidase: CIT37_40935.
Guanine => GMP. GMP + Diphosphate <=> Guanine + 5-Phospho-alpha-D-ribose 1-diphosphate (R01229, EC 2.4.2.22). Catalysed by xanthine phosphoribosyltransferase: gpt (CIT37_26280).
dGMP <=> dGDP. ATP + dGMP <=> ADP + dGDP (R02090, EC 2.7.4.8). Catalysed by guanylate kinase: gmk.
Cytosine => Uracil. Cytosine + H2O <=> Uracil + Ammonia (R00974, EC 3.5.4.1). Catalysed by cytosine/creatinine deaminase: CIT37_34655; cytosine/creatinine deaminase: CIT37_30265.
Uracil => UMP. UMP + Diphosphate <=> Uracil + 5-Phospho-alpha-D-ribose 1-diphosphate (R00966, EC 2.4.2.9). Catalysed by uracil phosphoribosyltransferase: upp (CIT37_18920), upp (CIT37_20715).
UMP => Uridine. UMP + H2O <=> Uridine + Orthophosphate (R00963, EC 3.1.3.5). Catalysed by 5'-nucleotidase: CIT37_40280; 5'/3'-nucleotidase: surE.
CMP => Cytidine. CMP + H2O <=> Cytidine + Orthophosphate (R00511, EC 3.1.3.5). Catalysed by 5'-nucleotidase: CIT37_40280; 5'/3'-nucleotidase: surE.
CMP <=> CDP. ATP + CMP <=> ADP + CDP (R00512, EC 2.7.4.25). Catalysed by CMP/dCMP kinase: cmk (CIT37_10565).
dUMP => dUDP. ATP + dUMP <=> ADP + dUDP (R02098, EC 2.7.4.9). Catalysed by dTMP kinase: tmk.
dUMP => Deoxyuridine. dUMP + H2O <=> Deoxyuridine + Orthophosphate (R02102, EC 3.1.3.5, 3.1.3.89). Catalysed by 5'-nucleotidase: CIT37_40280; 5'/3'-nucleotidase: surE; 5'-nucleotidase: CIT37_40935.
dCMP => Deoxycytidine. dCMP + H2O <=> Deoxycytidine + Orthophosphate (R01664, EC 3.1.3.5, 3.1.3.89). Catalysed by 5'-nucleotidase: CIT37_40280; 5'/3'-nucleotidase: surE; 5'-nucleotidase: CIT37_40935.
dCMP <=> dCDP. ATP + dCMP <=> ADP + dCDP (R01665, EC 2.7.4.25). Catalysed by CMP/dCMP kinase: cmk.
dCTP => dUTP. dCTP + H2O <=> dUTP + Ammonia (R02325, EC 3.5.4.13). Catalysed by dCTP deaminase: CIT37_08735.
dTMP => Thymidine. dTMP + H2O <=> Thymidine + Orthophosphate (R01569, EC 3.1.3.5, 3.1.3.89). Catalysed by 5'-nucleotidase: CIT37_40280; 5'/3'-nucleotidase: surE; 5'-nucleotidase: CIT37_40935.
Thymidine <=> Thymine. Thymidine + Orthophosphate <=> Thymine + 2-Deoxy-D-ribose 1-phosphate (R01570, EC 2.4.2.4). Catalysed by thymidine phosphorylase: CIT37_37935.
dTTP => dTMP. dTTP + H2O <=> dTMP + Diphosphate (R11323, EC 3.6.1.9, 3.6.1.-). Catalysed by nucleoside triphosphate diphosphatase: mazG (CIT37_31460); nucleoside triphosphate pyrophosphatase: CIT37_07665, CIT37_11225.
Adenosine <=> Adenine. Adenosine + Orthophosphate <=> Adenine + alpha-D-Ribose 1-phosphate (R01561, EC 2.4.2.1). Catalysed by purine-nucleoside/S-methyl-5'-thioadenosine phosphorylase / adenosine deaminase: pgeF.
Xanthine => Xanthosine 5'-phosphate. Xanthosine 5'-phosphate + Diphosphate <=> Xanthine + 5-Phospho-alpha-D-ribose 1-diphosphate (R02142, EC 2.4.2.22). Catalysed by xanthine phosphoribosyltransferase: gpt.
Xanthosine 5'-phosphate => Xanthosine. Xanthosine 5'-phosphate + H2O <=> Xanthosine + Orthophosphate (R02719, EC 3.1.3.5). Catalysed by 5'-nucleotidase: CIT37_40280; 5'/3'-nucleotidase: surE.
ATP => AMP. ATP + H2O <=> AMP + Diphosphate (R00087, EC 3.6.1.9). Catalysed by nucleoside triphosphate diphosphatase: mazG.
GTP => GMP. GTP + H2O <=> GMP + Diphosphate (R00426, EC 3.6.1.9). Catalysed by nucleoside triphosphate diphosphatase: mazG.
UTP => UMP. UTP + H2O <=> UMP + Diphosphate (R00662, EC 3.6.1.9, 3.6.1.-). Catalysed by nucleoside triphosphate diphosphatase: mazG; nucleoside triphosphate pyrophosphatase: CIT37_07665, CIT37_11225.
CTP => CMP. CTP + H2O <=> CMP + Diphosphate (R00515, EC 3.6.1.9, 3.6.1.-). Catalysed by nucleoside triphosphate diphosphatase: mazG; nucleoside triphosphate pyrophosphatase: CIT37_07665, CIT37_11225.
XTP => Xanthosine 5'-phosphate. XTP + H2O <=> Xanthosine 5'-phosphate + Diphosphate (R02720, EC 3.6.1.66). Catalysed by XTP/dITP diphosphohydrolase: rdgB (CIT37_11025).
dIDP <=> dITP. ATP + dIDP <=> ADP + dITP (R03530, EC 2.7.4.6). Catalysed by nucleoside-diphosphate kinase: ndk.
dITP => 2'-Deoxyinosine 5'-phosphate. dITP + H2O <=> 2'-Deoxyinosine 5'-phosphate + Diphosphate (R03531, EC 3.6.1.66). Catalysed by XTP/dITP diphosphohydrolase: rdgB.
2'-Deoxyinosine 5'-phosphate => Deoxyinosine. 2'-Deoxyinosine 5'-phosphate + H2O <=> Deoxyinosine + Orthophosphate (R12958, EC 3.1.3.5, 3.1.3.89). Catalysed by 5'-nucleotidase: CIT37_40280; 5'/3'-nucleotidase: surE; 5'-nucleotidase: CIT37_40935.
IDP <=> ITP. ATP + IDP <=> ADP + ITP (R00722, EC 2.7.4.6). Catalysed by nucleoside-diphosphate kinase: ndk.
dAMP <=> dADP. ATP + dAMP <=> ADP + dADP (R01547, EC 2.7.4.3). Catalysed by adenylate kinase: CIT37_27440.
dAMP => Deoxyadenosine. dAMP + H2O <=> Deoxyadenosine + Orthophosphate (R02088, EC 3.1.3.5, 3.1.3.89). Catalysed by 5'-nucleotidase: CIT37_40280; 5'/3'-nucleotidase: surE; 5'-nucleotidase: CIT37_40935.

[Modules complete in this genome]
Adenine ribonucleotide biosynthesis, IMP => ADP,ATP (M00049)
Guanine ribonucleotide biosynthesis, IMP => GDP,GTP (M00050)
Pyrimidine ribonucleotide biosynthesis, UMP => UDP/UTP,CDP/CTP (M00052)
Deoxyribonucleotide biosynthesis, ADP/GDP/CDP/UDP => dATP/dGTP/dCTP/dUTP (M00053)
Pyrimidine deoxyribonucleotide biosynthesis, UDP => dTTP (M00938)
Guanine ribonucleotide degradation, GMP => Urate (M00959)
Adenine ribonucleotide degradation, AMP => Urate (M00958)
